Bacteroides thetaiotaomicron 7330 (maitevs/proyecto_redes): Cysteine Metabolism
Organism: Bacteroides thetaiotaomicron
6 reactions and 12 genes.
The model file names no subsystems; reactions are grouped by the subsystem or pathway that their identifiers have in BiGG, VMH, KEGG or MetaCyc, so a group may be only a fragment of its pathway.

1. Alanyl Aminopeptidase (Cys-Gly) (AMPTASECG), EC 3.4.11.1, 3.4.11.2, 3.4.11.23
   L-cysteinylglycine + Water => L-cysteine + Glycine  (cytosol)
   Genes: Bacteroides_thetaiotaomicron_7330___RAST_CDS_386 or Bacteroides_thetaiotaomicron_7330___RAST_CDS_2230 or Bacteroides_thetaiotaomicron_7330___RAST_CDS_1482 or Bacteroides_thetaiotaomicron_7330___RAST_CDS_4307

2. Cysteine Desulfhydrase (CYSDS), EC 4.4.1.1, 4.4.1.28, 4.4.1.8
   L-cysteine + Water => Hydrosulfide + Ammonium + Pyruvate  (cytosol)
   Genes: Bacteroides_thetaiotaomicron_7330___RAST_CDS_4212 or Bacteroides_thetaiotaomicron_7330___RAST_CDS_1889

3. Cysteine synthase (CYSS), EC 2.5.1.47, 2.5.1.65
   O-Acetylserine + Hydrosulfide => Acetate + L-cysteine + Proton  (cytosol)
   Genes: Bacteroides_thetaiotaomicron_7330___RAST_CDS_41 or Bacteroides_thetaiotaomicron_7330___RAST_CDS_1184

4. 3', 5'-Bisphosphate Nucleotidase (BPNT), EC 3.1.3.7, 3.1.3.97
   Water + Adenosine 3,5-bismonophosphate(4-) => AMP + Hydrogenphosphate  (cytosol)
   Genes: Bacteroides_thetaiotaomicron_7330___RAST_CDS_3058

5. Sulfate adenyltransferase (SADT2), EC 2.7.7.4
   ATP-energy + GTP + Water + Sulfate => 5-adenylyl sulfate(2-) + GDP + Hydrogenphosphate + Diphosphate  (cytosol)
   Genes: Bacteroides_thetaiotaomicron_7330___RAST_CDS_3055 and Bacteroides_thetaiotaomicron_7330___RAST_CDS_3054

6. Adenylyl-Sulfate Kinase (ADSK), EC 2.7.1.25
   5-adenylyl sulfate(2-) + ATP-energy => ADP + Proton + Phosphoadenosine phosphosulfate  (cytosol)
   Genes: Bacteroides_thetaiotaomicron_7330___RAST_CDS_3056

Genes: Bacteroides_thetaiotaomicron_7330___RAST_CDS_3056, Bacteroides_thetaiotaomicron_7330___RAST_CDS_41, Bacteroides_thetaiotaomicron_7330___RAST_CDS_1184, Bacteroides_thetaiotaomicron_7330___RAST_CDS_386, Bacteroides_thetaiotaomicron_7330___RAST_CDS_2230, Bacteroides_thetaiotaomicron_7330___RAST_CDS_1482, Bacteroides_thetaiotaomicron_7330___RAST_CDS_4307, Bacteroides_thetaiotaomicron_7330___RAST_CDS_3058, Bacteroides_thetaiotaomicron_7330___RAST_CDS_4212, Bacteroides_thetaiotaomicron_7330___RAST_CDS_1889, Bacteroides_thetaiotaomicron_7330___RAST_CDS_3055, Bacteroides_thetaiotaomicron_7330___RAST_CDS_3054